Propanoate metabolism in Alistipes onderdonkii DSM 19147
Subsystem of AGORA2 Alistipes onderdonkii DSM 19147, a genome-scale metabolic model of Alistipes onderdonkii DSM 19147, version 2.01. It holds 9 reactions and 13 genes.

1. Acetoacetyl Coenzyme A:Acetate Coa-Transferase, EC 6.2.1.16
   Acetoacetate + ATP + Coenzyme A → Acetoacetyl-CoA + AMP + Diphosphate  (cytosol)
   Genes: unknown gene and (g.29550.CDS.1946 or g.29550.CDS.3153 or g.29550.CDS.2060)
   Rhea 16120; KEGG R01357; MetaNetX MNXR95136

2. 2-Methylisocitrate Dehydratase, EC 4.2.1.99
   (Z)-but-2-ene-1,2,3-tricarboxylate + Water ⇌ (2S,3R)-3-hydroxybutane-1,2,3-tricarboxylate  (cytosol)
   Genes: g.29550.CDS.173
   MetaNetX MNXR3548

3. Methylmalonyl-CoA mutase, EC 5.4.99.2
   Succinyl-CoA ⇌ (R)-methylmalonyl-CoA(5-)  (cytosol)
   Genes: g.29550.CDS.2316 or g.29550.CDS.2248
   MetaNetX MNXR3604

4. methylmalonyl-CoA epimerase, EC 5.1.99.1
   (R)-methylmalonyl-CoA(5-) ⇌ (S)-methylmalonyl-CoA(5-)  (cytosol)
   Genes: g.29550.CDS.1
   MetaNetX MNXR83385

5. S 2 Methyl 3 oxopropanoyl CoA pyruvate carboxyltransferase
   (S)-methylmalonyl-CoA(5-) + Pyruvate ⇌ Oxaloacetate + Propanoyl-CoA  (cytosol)
   Genes: g.29550.CDS.2258
   MetaNetX MNXR84576

6. Malonyl CoA pyruvate carboxytransferase
   Malonyl-CoA + Pyruvate ⇌ Acetyl-CoA + Oxaloacetate  (cytosol)
   Genes: g.29550.CDS.2258
   MetaNetX MNXR14578

7. 3-Oxopropanoate:NADP+ oxidoreductase (decarboxylating, CoA-acetylating)
   Coenzyme A + 3-oxopropanoate + Nicotinamide adenine dinucleotide phosphate ⇌ proton + Malonyl-CoA + Nicotinamide adenine dinucleotide phosphate - reduced  (cytosol)
   Genes: g.29550.CDS.2069
   MetaNetX MNXR8994

8. 2-Oxobutanoate formate lyase, EC 2.3.1.54
   2-Oxobutanoate + Coenzyme A → Formate + Propanoyl-CoA  (cytosol)
   Genes: g.29550.CDS.1427 or g.29550.CDS.694 or g.29550.CDS.842
   MetaNetX MNXR3938

9. Propionate kinase, EC 2.7.2.1
   ADP + Propanoyl phosphate ⇌ ATP + Propionate  (cytosol)
   Genes: g.29550.CDS.3212
   MetaNetX MNXR4375

Genes: g.29550.CDS.1946, g.29550.CDS.3153, g.29550.CDS.2060, g.29550.CDS.2258, g.29550.CDS.173, g.29550.CDS.1, g.29550.CDS.2316, g.29550.CDS.2248, g.29550.CDS.2069, g.29550.CDS.1427, g.29550.CDS.694, g.29550.CDS.842, g.29550.CDS.3212